Drug metabolism in Aeromonas veronii AMC35
Subsystem of AGORA2 Aeromonas veronii AMC35, a genome-scale metabolic model of Aeromonas veronii AMC35, version 2.01. It holds 5 reactions and 1 gene.

1. Glycerone Phosphate Phosphohydrolase (Fostamatinib), periplasmatic (ALKP_R788epp)
   O2 [periplasm] + R788 (Fostamatinib) [periplasm] => Carbon dioxide [periplasm] + proton [cytosol] + hydrogenphosphate [cytosol] + R406 [periplasm]

2. Cytochrome Cbb3 oxidase (Ubiquinol), periplasmatic (CCOuqpp)
   4 proton [cytosol] + 0.5 O2 [cytosol] + Ubiquinol-8 [cytosol] => Water [cytosol] + 4 proton [periplasm] + Ubiquinone-8 [cytosol]

3. Cytosine Deaminase (5-Fluorocytosine) (FCSND)
   5-Fluorocytosine + Water + proton => 5-Fluorouracil + Ammonium  (cytosol)
   Genes: 1073385.3.493.peg

4. H+/K+ Gastric/Non-Gastric P-ATPase And ABC ATPase, periplasmatic (HKtpp), EC 3.6.3.10, 3.6.3.12
   ATP [cytosol] + Water [cytosol] + potassium [periplasm] => ADP [cytosol] + proton [periplasm] + potassium [cytosol] + hydrogenphosphate [cytosol]

5. NAD(P) transhydrogenase, periplasmatic (THD2pp), EC 1.6.1.1
   2 proton [periplasm] + Nicotinamide adenine dinucleotide - reduced [cytosol] + Nicotinamide adenine dinucleotide phosphate [cytosol] => 2 proton [cytosol] + Nicotinamide adenine dinucleotide [cytosol] + Nicotinamide adenine dinucleotide phosphate - reduced [cytosol]